Peptidoglycan biosynthesis in Neisseria meningitidis LNP21362
Subsystem of 1386087.3 (emmamglass/Bacterial_Pathogens_GENRE_Database), a genome-scale metabolic model of Neisseria meningitidis LNP21362. It holds 7 reactions and 13 genes.
The model file names no subsystems; reactions are grouped by the subsystem or pathway that their identifiers have in BiGG, VMH, KEGG or MetaCyc, so a group may be only a fragment of its pathway.
The model names genes by KEGG entries, such as tmai:FVE67_06405. These are probably homologs, not this organism's own genes.

reaction | equation | compartment | EC | gene rule | PMID
Undecaprenyl-diphosphate phosphohydrolase | Bactoprenyl diphosphate + H2O -> Undecaprenylphosphate + Phosphate + 2 H+ | cytosol | 3.6.1.27 | tmai:FVE67_06405 or psed:DM292_00360 or nme:NMB0408 | -
Udpmurac(Oyl-L-Ala-D-Gamma-Glu-L-Lys-D-Ala-D-Ala):Undecaprenyl-Phosphate Phospho-N-Acetylmuramoyl-Pentapeptide-Transferase | UDPMurAc(oyl-L-Ala-D-gamma-Glu-L-Lys-D-Ala-D-Ala) + Undecaprenylphosphate <-> MurAc(oyl-L-Ala-D-gamma-Glu-L-Lys-D-Ala-D-Ala)-diphospho- undecaprenol + UMP | cytosol | 2.7.8.13 | nme:NMB0418 | -
Udp-N-Acetylmuramoyl-L-Alanyl-Gamma-D-Glutamyl-Meso-2,6-Diaminopimeloyl-D-Alanyl-D-Alanine:Undecaprenyl-Phosphate Phospho-N-Acetylmuramoyl-Pentapeptide-Transferase | UDP-N-acetylmuramoyl-L-alanyl-D-glutamyl-6-carboxy-L-lysyl-D-alanyl- D-alanine + Undecaprenylphosphate <-> Undecaprenyl-diphospho-N-acetylmuramoyl-L-alanyl-D-glutamyl-meso-2-6-diaminopimeloyl-D-alanyl-D-alanine + UMP | cytosol | 2.7.8.13 | nme:NMB0418 | -
Udp-N-Acetyl-D-Glucosamine:Undecaprenyl-Diphospho-N-Acetylmuramoyl-L-Alanyl-Gamma-D-Glutamyl-Meso-2,6-Diaminopimeloyl-D-Alanyl-D-Alanine 4-Beta-N-Acetylglucosaminlytransferase | Undecaprenyl-diphospho-N-acetylmuramoyl-L-alanyl-D-glutamyl-meso-2-6-diaminopimeloyl-D-alanyl-D-alanine + UDP-N-acetylglucosamine <-> Undecaprenyl-diphospho-N-acetylmuramoyl--N-acetylglucosamine-L-ala-D-glu-meso-2-6-diaminopimeloyl-D-ala-D-ala + UDP | cytosol | 2.4.1.227 | lxy:O159_16300 or nme:NMB0422 | -
Udp-N-Acetyl-D-Glucosamine:N-Acetyl-Alpha-D-Muramyl(Oyl-L-Ala-Gamma-D-Glu-L-Lys-D-Ala-D-Ala)-Diphosphoundecaprenol 4-Beta-N-Acetylglucosaminlytransferase | UDP-N-acetylglucosamine + MurAc(oyl-L-Ala-D-gamma-Glu-L-Lys-D-Ala-D-Ala)-diphospho- undecaprenol <-> Undecaprenyl-diphospho-N-acetylmuramoyl-(N-acetylglucosamine)-L-alanyl-gamma-D-glutamyl-L-lysyl-D-alanyl-D-alanine + UDP | cytosol | 2.4.1.227 | lxy:O159_16300 or nme:NMB0422 | -
[Poly-N-Acetyl-D-Glucosaminyl-(1->4)-(N-Acetyl-D-Muramoylpentapeptide)]-Diphosphoundecaprenol:[N-Acetyl-D-Glucosaminyl-(1->4)-N-Acetyl-D-Muramoylpentapeptide]-Diphosphoundecaprenol Polysaccharidetransferase | Bactoprenyl diphosphate -> Undecaprenyl-diphospho-N-acetylmuramoyl--N-acetylglucosamine-L-ala-D-glu-meso-2-6-diaminopimeloyl-D-ala-D-ala | cytosol | 2.4.1.129 | orb:IPMB12_05005 or dku:Desku_1321 or dax:FDQ92_04305 | -
Udp-N-Acetylmuramoyl-L-Alanyl-D-Glutamyl-L-Lysine:Alanyl-D-Alanine Ligase (Adp-Forming) | UDP-N-acetylmuramoyl-L-alanyl-D-glutamyl-L-lysine + ATP + Ala-Ala <-> UDP-N-acetylmuramoyl-L-alanyl-D-glutamyl-L-lysyl-D-alanyl-D-alanine + ADP + Phosphate + H+ | cytosol | 6.3.2.10 | halk:CUU95_12670 or hmo:HM1_1592 or nme:NMB0416 or net:Neut_0908 | -